Published model iVS941_fixed: Nucleotide Salvage Pathway
Organism: an organism that the file does not name
43 reactions.
The model file names no subsystems; reactions are grouped by the subsystem or pathway that their identifiers have in BiGG, VMH, KEGG or MetaCyc, so a group may be only a fragment of its pathway.

1. adenine deaminase (ADD), EC 3.5.4.2
   Adenine + H2O + H+ => Hypoxanthine + Ammonium  (cytoplasm)

2. hypoxanthine phosphoribosyltransferase Hypoxanthine (HXPRT), EC 2.4.2.8
   Hypoxanthine + 5-Phospho-alpha-D-ribose 1-diphosphate => IMP C10H11N4O8P + Diphosphate  (cytoplasm)

3. adenylate kinase (ADK1), EC 2.7.4.3
   AMP C10H12N5O7P + ATP C10H12N5O13P3 <=> 2 ADP C10H12N5O10P2  (cytoplasm)

4. adentylate kinase GTP (ADK3), EC 2.7.4.10, 2.7.4.4
   AMP C10H12N5O7P + GTP C10H12N5O14P3 <=> ADP C10H12N5O10P2 + GDP C10H12N5O11P2  (cytoplasm)

5. adentylate kinase ITP (ADK4)
   AMP C10H12N5O7P + ITP C10H11N4O14P3 <=> ADP C10H12N5O10P2 + IDP C10H11N4O11P2  (cytoplasm)

6. adenylate cyclase (ADNCYC), EC 4.6.1.1
   ATP C10H12N5O13P3 => CAMP C10H11N5O6P + Diphosphate  (cytoplasm)

7. adenosine kinase (ADNK1), EC 2.7.1.20, 2.7.1.74
   Adenosine + ATP C10H12N5O13P3 => ADP C10H12N5O10P2 + AMP C10H12N5O7P + H+  (cytoplasm)

8. adenine phosphoribosyltransferase (ADPT), EC 2.4.2.7, 2.4.2.8
   Adenine + 5-Phospho-alpha-D-ribose 1-diphosphate => AMP C10H12N5O7P + Diphosphate  (cytoplasm)

9. Cytosine deaminase (CSND), EC 3.5.4.1
   Cytosine + H2O + H+ => Ammonium + Uracil  (cytoplasm)

10. deoxyuridine phosphorylase (DURIPP), EC 2.4.2.1, 2.4.2.2, 2.4.2.3
   Deoxyuridine + Phosphate <=> 2-Deoxy-D-ribose 1-phosphate + Uracil  (cytoplasm)

11. thymidine phosphorylase (TMDPP), EC 2.4.2.2, 2.4.2.4
   Phosphate + Thymidine C10H14N2O5 <=> 2-Deoxy-D-ribose 1-phosphate + Thymine C5H6N2O2  (cytoplasm)

12. cytidylate kinase CMP (CYTK1), EC 2.7.4.14, 2.7.4.25
   ATP C10H12N5O13P3 + CMP C9H12N3O8P <=> ADP C10H12N5O10P2 + CDP C9H12N3O11P2  (cytoplasm)

13. nucleoside-diphosphate kinase ATP CDP (NDPK3), EC 2.7.4.6
   ATP C10H12N5O13P3 + CDP C9H12N3O11P2 <=> ADP C10H12N5O10P2 + CTP C9H12N3O14P3  (cytoplasm)

14. nucleoside-triphosphatase CTP (NTP5), EC 3.6.1.15, 3.6.1.5
   CTP C9H12N3O14P3 + H2O => CDP C9H12N3O11P2 + H+ + Phosphate  (cytoplasm)

15. ribonucleoside-diphosphate reductase CDP (RNDR3), EC 1.17.4.1
   CDP C9H12N3O11P2 + Reduced thioredoxin => DCDP C9H12N3O10P2 + H2O + Oxidized thioredoxin  (cytoplasm)

16. cytidylate kinase dCMP (CYTK2), EC 2.7.4.13, 2.7.4.14, 2.7.4.25
   ATP C10H12N5O13P3 + DCMP C9H12N3O7P <=> ADP C10H12N5O10P2 + DCDP C9H12N3O10P2  (cytoplasm)

17. nucleoside-diphosphate kinase ATP dCDP (NDPK7), EC 2.7.4.6
   ATP C10H12N5O13P3 + DCDP C9H12N3O10P2 <=> ADP C10H12N5O10P2 + DCTP C9H12N3O13P3  (cytoplasm)

18. dCTP deaminase (DCTPD), EC 3.5.4.13
   DCTP C9H12N3O13P3 + H2O + H+ => DUTP C9H11N2O14P3 + Ammonium  (cytoplasm)

19. nucleoside-diphosphate kinase ATP dUDP (NDPK6), EC 2.7.4.6
   ATP C10H12N5O13P3 + DUDP C9H11N2O11P2 <=> ADP C10H12N5O10P2 + DUTP C9H11N2O14P3  (cytoplasm)

20. ribonucleoside-triphosphate reductase CTP (RNTR3), EC 1.17.4.2
   CTP C9H12N3O14P3 + Reduced thioredoxin => DCTP C9H12N3O13P3 + H2O + Oxidized thioredoxin  (cytoplasm)

21. deoxyadenylate kinase (DADK), EC 2.7.4.11, 2.7.4.13, 2.7.4.3
   ATP C10H12N5O13P3 + DAMP C10H12N5O6P <=> ADP C10H12N5O10P2 + DADP C10H12N5O9P2  (cytoplasm)

22. nucleoside-diphosphate kinase ATP dADP (NDPK8), EC 2.7.4.6
   ATP C10H12N5O13P3 + DADP C10H12N5O9P2 <=> ADP C10H12N5O10P2 + DATP C10H12N5O12P3  (cytoplasm)

23. guanine deaminase (GUAD), EC 3.5.4.3
   Guanine + H2O + H+ => Ammonium + Xanthine  (cytoplasm)

24. xanthine phosphoribosyltransferase (XPPT), EC 2.4.2.22, 2.4.2.8
   5-Phospho-alpha-D-ribose 1-diphosphate + Xanthine => Diphosphate + Xanthosine 5'-phosphate  (cytoplasm)

25. guanine phosphoribosyltransferase (GUAPRT), EC 2.4.2.22, 2.4.2.7, 2.4.2.8
   Guanine + 5-Phospho-alpha-D-ribose 1-diphosphate => GMP C10H12N5O8P + Diphosphate  (cytoplasm)

26. guanylate kinase GMP ATP (GK1), EC 2.7.4.8
   ATP C10H12N5O13P3 + GMP C10H12N5O8P <=> ADP C10H12N5O10P2 + GDP C10H12N5O11P2  (cytoplasm)

27. nucleoside-diphosphate kinase ATP GDP (NDPK1), EC 2.7.4.6
   ATP C10H12N5O13P3 + GDP C10H12N5O11P2 <=> ADP C10H12N5O10P2 + GTP C10H12N5O14P3  (cytoplasm)

28. nucleoside-triphosphatase GTP (NTP3), EC 3.6.1.15, 3.6.1.5, 3.6.5.1
   GTP C10H12N5O14P3 + H2O => GDP C10H12N5O11P2 + H+ + Phosphate  (cytoplasm)

29. ribonucleoside-diphosphate reductase ADP (RNDR1), EC 1.17.4.1
   ADP C10H12N5O10P2 + Reduced thioredoxin => DADP C10H12N5O9P2 + H2O + Oxidized thioredoxin  (cytoplasm)

30. ribonucleoside-diphosphate reductase GDP (RNDR2), EC 1.17.4.1
   GDP C10H12N5O11P2 + Reduced thioredoxin => DGDP C10H12N5O10P2 + H2O + Oxidized thioredoxin  (cytoplasm)

31. nucleoside-diphosphate kinase ATP dGDP (NDPK5), EC 2.7.4.6
   ATP C10H12N5O13P3 + DGDP C10H12N5O10P2 <=> ADP C10H12N5O10P2 + DGTP C10H12N5O13P3  (cytoplasm)

32. nucleoside-triphosphatase dGTP (NTP4), EC 3.6.1, 3.6.1.15
   DGTP C10H12N5O13P3 + H2O => DGDP C10H12N5O10P2 + H+ + Phosphate  (cytoplasm)

33. ribonucleoside-triphosphate reductase ATP (RNTR1), EC 1.17.4.2
   ATP C10H12N5O13P3 + Reduced thioredoxin => DATP C10H12N5O12P3 + H2O + Oxidized thioredoxin  (cytoplasm)

34. ribonucleoside-triphosphate reductase GTP (RNTR2), EC 1.17.4.2
   GTP C10H12N5O14P3 + Reduced thioredoxin => DGTP C10H12N5O13P3 + H2O + Oxidized thioredoxin  (cytoplasm)

35. thymidine kinase ATP thymidine (TMDK1), EC 2.7.1.145, 2.7.1.21
   ATP C10H12N5O13P3 + Thymidine C10H14N2O5 => ADP C10H12N5O10P2 + DTMP C10H13N2O8P + H+  (cytoplasm)

36. dTMP kinase (DTMPK), EC 2.7.4.12, 2.7.4.13, 2.7.4.9
   ATP C10H12N5O13P3 + DTMP C10H13N2O8P <=> ADP C10H12N5O10P2 + DTDP C10H13N2O11P2  (cytoplasm)

37. nucleoside-diphosphate kinase ATP dTDP (NDPK4), EC 2.7.4.6
   ATP C10H12N5O13P3 + DTDP C10H13N2O11P2 <=> ADP C10H12N5O10P2 + DTTP C10H13N2O14P3  (cytoplasm)

38. thymidylate synthase (TMDS), EC 2.1.1.45
   DUMP C9H11N2O8P + 5,10-Methylenetetrahydrofolate => 7,8-Dihydrofolate + DTMP C10H13N2O8P  (cytoplasm)

39. UMP kinase (UMPK), EC 2.7.4.14, 2.7.4.22, 2.7.4.4
   ATP C10H12N5O13P3 + UMP C9H11N2O9P <=> ADP C10H12N5O10P2 + UDP C9H11N2O12P2  (cytoplasm)

40. nucleoside-diphosphate kinase ATP UDP (NDPK2), EC 2.7.4.6
   ATP C10H12N5O13P3 + UDP C9H11N2O12P2 <=> ADP C10H12N5O10P2 + UTP C9H11N2O15P3  (cytoplasm)

41. ribonucleoside-triphosphate reductase UTP (RNTR4), EC 1.17.4.2
   Reduced thioredoxin + UTP C9H11N2O15P3 => DUTP C9H11N2O14P3 + H2O + Oxidized thioredoxin  (cytoplasm)

42. ribonucleoside-diphosphate reductase UDP (RNDR4), EC 1.17.4.1
   Reduced thioredoxin + UDP C9H11N2O12P2 => DUDP C9H11N2O11P2 + H2O + Oxidized thioredoxin  (cytoplasm)

43. uridylate kinase dUMP (URIDK2r), EC 2.7.4.13, 2.7.4.4, 2.7.4.9
   ATP C10H12N5O13P3 + DUMP C9H11N2O8P <=> ADP C10H12N5O10P2 + DUDP C9H11N2O11P2  (cytoplasm)